Pathway: Sulfur cycle - Candidatus Methanoliparum sp. LAM-1
KEGG pathway melu01320
Organism: Candidatus Methanoliparum sp. LAM-1 (Prokaryotes > Archaea > Methanobacteriota > Methanoliparum)
The steps and any description are KEGG's general ones. This genome's genes are matched to them by orthology.
Class: Pathway map

Reactions:
Adenylyl sulfate => 3'-Phosphoadenylyl sulfate. ATP + Adenylyl sulfate <=> ADP + 3'-Phosphoadenylyl sulfate (R00509, EC 2.7.1.25). Catalysed by adenylylsulfate kinase: cysC (MTLP_02690).

Other genes on the map:
MTLP_08620: ferredoxin--nitrite reductase [K00392; EC 1.8.7.1]
